Starch and sucrose metabolism in Hallella multisaccharivorax DSM 17128
Subsystem of 688246.3 (emmamglass/ProbioticsAndWomensHealth), a genome-scale metabolic model of Hallella multisaccharivorax DSM 17128. It holds 13 reactions and 31 genes.
The model file names no subsystems; reactions are grouped by the subsystem or pathway that their identifiers have in BiGG, VMH, KEGG or MetaCyc, so a group may be only a fragment of its pathway.
Identifiers like pru:PRU_1167 are KEGG genes, often of other species, which seem to stand in for this genome's matching genes.

1. D-Glucoside glucohydrolase, EC 3.2.1.21
   D-Glucoside + H2O ⇌ D-Glucose + ROH  (cytosol)
   Genes: pru:PRU_1167 or pdn:HMPREF9137_1998 or pru:PRU_0416 or bfr:BF0940 or pru:PRU_1812 or bhf:C3V43_08985 or pary:A4V02_09075 or boa:Bovatus_01321 or mfol:DXT68_14260

2. Alpha,Alpha-Trehalase (Vacuolar), EC 3.2.1.28
   TRHL + H2O ⇌ 2 D-Glucose  (cytosol)
   Genes: afla:FHG64_16510 or pdn:HMPREF9137_0991

3. Cellobiose Glucohydrolase, EC 3.2.1.21
   CELB + H2O ⇌ 2 beta-D-Glucose  (cytosol)
   Genes: pru:PRU_1167 or pdn:HMPREF9137_1998 or pru:PRU_0416 or bfr:BF0940 or pru:PRU_1812 or bhf:C3V43_08985 or pary:A4V02_09075 or boa:Bovatus_01321 or mfol:DXT68_14260

4. 1,4-alpha-D-Glucan:orthophosphate alpha-D-glucosyltransferase, EC 2.4.1.1
   Glucose-1-phosphate + Amylose ⇌ Phosphate + Starch  (cytosol)
   Genes: pdt:Prede_1113 or pdt:Prede_0391 or ttz:FHG85_03040 or peo:AS203_11280

5. Maltose alpha-D-glucosylmutase, EC 5.4.99.16
   Maltose ⇌ TRHL  (cytosol)
   Genes: pdn:HMPREF9137_1000 or pdn:HMPREF9137_0421

6. ADP-glucose: D-glucose 1-alpha-D-glucosyltransferase, EC 2.4.1.245
   ADPglucose + ALPHA-D-GLUCOSE ⇌ ADP + TRHL  (cytosol)
   Genes: pho:PH1035

7. maltose glucohydrolase, EC 3.2.1.20
   H2O + Maltose ⇌ 2 ALPHA-D-GLUCOSE  (cytosol)
   Genes: pje:CRM71_08340 or agi:FSB73_08380 or arb:A9P82_00655 or pdn:HMPREF9137_0994 or mgot:MgSA37_01104

8. R06088, EC 3.2.1.20, 3.2.1.26, 3.2.1.48
   H2O + Sucrose ⇌ ALPHA-D-GLUCOSE + FRUCTOSE  (cytosol)
   Genes: pje:CRM71_08340 or pru:PRU_2275 or agi:FSB73_08380 or arb:A9P82_00655 or pdn:HMPREF9137_0994 or kpj:N559_3834 or mgot:MgSA37_01104

9. Alpha,Alpha-Trehalose:Orthophosphate Beta-D-Glucosyltransferase, EC 2.4.1.64
   beta-D-Glucose 1-phosphate + ALPHA-D-GLUCOSE → Phosphate + TRHL  (cytosol)
   Genes: pmar:B0X71_18070

10. Hexokinase, EC 2.7.1.1, 2.7.1.4
   FRUCTOSE + ATP ⇌ ADP + H+ + 6-O-phosphonato-beta-D-fructofuranose  (cytosol)
   Genes: pdt:Prede_1504 or pdt:Prede_0044

11. Beta-Fructofuranosidase, EC 3.2.1.26
   6-Phosphosucrose + H2O ⇌ D-glucose-6-phosphate + D-Fructose  (cytosol)
   Genes: pru:PRU_2275 or kpj:N559_3834

12. Udp-Glucuronate Decarboxylase, EC 4.1.1.35
   H+ + UDPglucuronate → UDP-xylose + CO2  (cytosol)
   Genes: pdn:HMPREF9137_0806

13. beta-D-Glucose 1-phosphate 1,6-phosphomutase, EC 5.4.2.6
   beta-D-Glucose 1-phosphate ⇌ beta-D-Glucose 6-phosphate  (cytosol)
   Genes: poc:NCTC13071_00340 or pdt:Prede_0647